Cardiolipin Biosynthesis CL(18:0/18:2(9Z,12Z)/20:3(8Z,11Z,14Z)/20:4(8Z,11Z,14Z,17Z)) (SMP0084613, PW085631)

Organism: Caenorhabditis elegans
Category: Metabolite Pathway / Metabolic

Summary
Cardiolipin (CL) is an important component of the inner mitochondrial membrane where it constitutes about 20% of the total lipid composition. It is essential for the optimal function of numerous enzymes that are involved in mitochondrial energy metabolism (Wikipedia). Cardiolipin biosynthesis occurs mainly in the mitochondria, but there also exists an alternative synthesis route for CDP-diacylglycerol that takes place in the endoplasmic reticulum. This second route may supplement this pathway. All membrane-localized enzymes are coloured dark green in the image. First, dihydroxyacetone phosphate (or glycerone phosphate) from glycolysis is used by the cytosolic enzyme glycerol-3-phosphate dehydrogenase [NAD(+)] to synthesize sn-glycerol 3-phosphate. Second, the mitochondrial outer membrane enzyme glycerol-3-phosphate acyltransferase esterifies an acyl-group to the sn-1 position of sn-glycerol 3-phosphate to form 1-acyl-sn-glycerol 3-phosphate (lysophosphatidic acid or LPA). Third, the enzyme 1-acyl-sn-glycerol-3-phosphate acyltransferase converts LPA into phosphatidic acid (PA or 1,2-diacyl-sn-glycerol 3-phosphate) by esterifying an acyl-group to the sn-2 position of the glycerol backbone. PA is then transferred to the inner mitochondrial membrane to continue cardiolipin synthesis. Fourth, magnesium-dependent phosphatidate cytidylyltransferase catalyzes the conversion of PA into CDP-diacylglycerol. Fifth, CDP-diacylglycerol--glycerol-3-phosphate 3-phosphatidyltransferase synthesizes phosphatidylglycerophosphate (PGP). Sixth, phosphatidylglycerophosphatase and protein-tyrosine phosphatase dephosphorylates PGP to form phosphatidylglycerol (PG). Last, cardiolipin synthase catalyzes the synthesis of cardiolipin by transferring a phosphatidyl group from a second CDP-diacylglycerol to PG.

Steps
1. NADH + Dihydroxyacetone phosphate + Hydrogen Ion => NAD + Glycerol 3-phosphate; enzyme: Glycerol-3-phosphate dehydrogenase [NAD(+)], cytoplasmic (gpdh-2)
2. Stearoyl-CoA + Glycerol 3-phosphate => Coenzyme A + LPA(18:0/0:0); enzyme: Probable glycerol-3-phosphate acyltransferase, mitochondrial (acl-6)
3. Linoleoyl-CoA + LPA(18:0/0:0) => Coenzyme A + PA(18:0/18:2(9Z,12Z)); enzyme: Putative 1-acyl-sn-glycerol-3-phosphate acyltransferase acl-1 (acl-1)
4. Transport: PA(18:0/18:2(9Z,12Z)) [Mitochondrial Outer Membrane] => PA(18:0/18:2(9Z,12Z)) [Mitochondrial Inner Membrane]
5. Cytidine triphosphate + PA(18:0/18:2(9Z,12Z)) => CDP-DG(18:0/18:2(9Z,12Z)) + Pyrophosphate; enzyme: Phosphatidate cytidylyltransferase (cdgs-1); EC 2.7.7.41
6. CDP-DG(18:0/18:2(9Z,12Z)) + Glycerol 3-phosphate => Cytidine monophosphate + PGP(18:0/18:2(9Z,12Z)); enzyme: CDP-diacylglycerol--glycerol-3-phosphate 3-phosphatidyltransferase (pgs-1); EC 2.7.8.5
7. Water + PGP(18:0/18:2(9Z,12Z)) => PG(18:0/18:2(9Z,12Z)) + Phosphate; enzyme: Uncharacterized protein (F13D11.3)
8. PG(18:0/18:2(9Z,12Z)) + CDP-DG(20:3(8Z,11Z,14Z)/20:4(8Z,11Z,14Z,17Z)) => Cytidine monophosphate + CL(18:0/18:2(9Z,12Z)/20:3(8Z,11Z,14Z)/20:4(8Z,11Z,14Z,17Z)); enzyme: Probable cardiolipin synthase (CMP-forming) (crls-1)

Linked pathways
Glycolysis via Dihydroxyacetone phosphate

Proteins
Probable glycerol-3-phosphate dehydrogenase 2 (gpdh-2, P34517); Probable cardiolipin synthase (CMP-forming) (crls-1, O01916); Uncharacterized protein (F13D11.3, Q19388); CDP-diacylglycerol--glycerol-3-phosphate 3-phosphatidyltransferase (pgs-1, Q9BL79); Phosphatidate cytidylyltransferase (cdgs-1, P53439); Putative 1-acyl-sn-glycerol-3-phosphate acyltransferase acl-1 (acl-1, Q93841); Probable glycerol-3-phosphate acyltransferase, mitochondrial (acl-6, Q22949)

Metabolites
CDP-DG(18:0/18:2(9Z,12Z)); CDP-DG(20:3(8Z,11Z,14Z)/20:4(8Z,11Z,14Z,17Z)); CL(18:0/18:2(9Z,12Z)/20:3(8Z,11Z,14Z)/20:4(8Z,11Z,14Z,17Z)); Coenzyme A; Cytidine monophosphate; Cytidine triphosphate; Dihydroxyacetone phosphate; Glycerol 3-phosphate; Hydrogen Ion; LPA(18:0/0:0); Linoleoyl-CoA; NAD; NADH; PA(18:0/18:2(9Z,12Z)); PG(18:0/18:2(9Z,12Z)); PGP(18:0/18:2(9Z,12Z)); Phosphate; Pyrophosphate; Stearoyl-CoA; Water

References
PMID 22409430, PMID 28978773, PMID 26121959, PMID 7906398, PMID 9851916, PMID 24449268